Metabolic pathways - Corynebacterium stationis (part 4 of 6)
KEGG pathway csta01100
Organism: Corynebacterium stationis (Prokaryotes > Bacteria > Actinomycetota > Corynebacterium)
Derived from the reference map by orthology, which does not show that the pathway is active here.

Biotin biosynthesis, pimeloyl-ACP/CoA => biotin (module M00123, partly present)
2. New starting compound: Pimeloyl-CoA <=> 8-Amino-7-oxononanoate. Reaction R03210. No gene is listed for this step.
3. 8-Amino-7-oxononanoate <=> 7,8-Diaminononanoate. S-Adenosyl-L-methionine + 8-Amino-7-oxononanoate <=> S-Adenosyl-4-methylthio-2-oxobutanoate + 7,8-Diaminononanoate (R03231, EC 2.6.1.62). Catalysed by adenosylmethionine---8-amino-7-oxononanoate aminotransferase: CSTAT_10665.
4. 7,8-Diaminononanoate <=> Dethiobiotin. ATP + 7,8-Diaminononanoate + CO2 <=> ADP + Orthophosphate + Dethiobiotin (R03182, EC 6.3.3.3). Catalysed by dethiobiotin synthetase: CSTAT_10660.
5. Dethiobiotin <=> Biotin. Dethiobiotin + Sulfur donor + 2 S-Adenosyl-L-methionine + 2 e- + 2 H+ <=> Biotin + 2 L-Methionine + 2 5'-Deoxyadenosine (R01078, EC 2.8.1.6). Catalysed by biotin synthase: CSTAT_00825.

Assimilatory sulfate reduction, sulfate => H2S (module M00176, partly present)
1. Sulfate <=> Adenylyl sulfate. ATP + Sulfate <=> Diphosphate + Adenylyl sulfate (R00529, EC 2.7.7.4). Catalysed by sulfate adenylyltransferase subunit 1: CSTAT_11920; sulfate adenylyltransferase subunit 2: CSTAT_11925.
2. Adenylyl sulfate <=> 3'-Phosphoadenylyl sulfate. Reaction R00509. No gene is listed for this step.
3. 3'-Phosphoadenylyl sulfate <=> Sulfite. Thioredoxin + 3'-Phosphoadenylyl sulfate <=> Thioredoxin disulfide + Sulfite + Adenosine 3',5'-bisphosphate (R02021, EC 1.8.4.8). Catalysed by phosphoadenosine phosphosulfate reductase: CSTAT_11930.
4. Sulfite <=> Hydrogen sulfide. Hydrogen sulfide + 6 Oxidized ferredoxin + 3 H2O <=> Sulfite + 6 Reduced ferredoxin + 6 H+ (R00859, EC 1.8.7.1). Catalysed by sulfite reductase (ferredoxin): CSTAT_10060.

Denitrification, nitrate => nitrogen (module M00529, partly present)
1. Nitrate <=> Nitrite. Nitrite + Acceptor + H2O <=> Nitrate + Reduced acceptor (R00798, EC 1.7.99.-). Catalysed by nitrate reductase / nitrite oxidoreductase, alpha subunit: CSTAT_07980; nitrate reductase / nitrite oxidoreductase, beta subunit: narY (CSTAT_07985); nitrate reductase gamma subunit: CSTAT_07995.
2. Nitrite <=> Nitric oxide. Nitric oxide + H2O + Ferricytochrome c <=> Nitrite + Ferrocytochrome c + H+ (R00783, EC 1.7.2.1). Catalysed by nitrite reductase (NO-forming): CSTAT_08000. Alternatively: Nitric oxide + H2O + Oxidized azurin <=> Nitrite + Reduced azurin + H+ (R00785, EC 1.7.2.1). Catalysed by nitrite reductase (NO-forming): CSTAT_08000.
3. Nitric oxide <=> Nitrous oxide. Reaction R00294. No gene is listed for this step.
4. Nitrous oxide <=> Nitrogen. Reaction R02804. No gene is listed for this step.

Homoprotocatechuate degradation, homoprotocatechuate => 2-oxohept-3-enedioate (module M00533, partly present)
1. 3,4-Dihydroxyphenylacetate <=> 2-Hydroxy-5-carboxymethylmuconate semialdehyde. Reaction R03303. No gene is listed for this step.
2. 2-Hydroxy-5-carboxymethylmuconate semialdehyde <=> 5-Carboxymethyl-2-hydroxymuconate. 2-Hydroxy-5-carboxymethylmuconate semialdehyde + NAD+ + H2O <=> 5-Carboxymethyl-2-hydroxymuconate + NADH + H+ (R04418, EC 1.2.1.60). Catalysed by 5-carboxymethyl-2-hydroxymuconic-semialdehyde dehydrogenase: CSTAT_12875.
3. 5-Carboxymethyl-2-hydroxymuconate <=> 5-Carboxy-2-oxohept-3-enedioate. Reaction R04379. No gene is listed for this step.
4. 5-Carboxy-2-oxohept-3-enedioate <=> 2-Hydroxyhepta-2,4-dienedioate. 5-Carboxy-2-oxohept-3-enedioate <=> 2-Hydroxyhepta-2,4-dienedioate + CO2 (R04380, EC 4.1.1.68). Catalysed by 5-oxopent-3-ene-1,2,5-tricarboxylate decarboxylase / 2-hydroxyhepta-2,4-diene-1,7-dioate isomerase: CSTAT_12885.
5. 2-Hydroxyhepta-2,4-dienedioate <=> 2-Oxohept-3-enedioate. 2-Oxohept-3-enedioate <=> 2-Hydroxyhepta-2,4-dienedioate (R04134, EC 5.3.3.-). Catalysed by 5-oxopent-3-ene-1,2,5-tricarboxylate decarboxylase / 2-hydroxyhepta-2,4-diene-1,7-dioate isomerase: CSTAT_12885.

Isoleucine biosynthesis, pyruvate => 2-oxobutanoate (module M00535, partly present)
1. Pyruvate <=> (R)-2-Methylmalate. Reaction R07399. No gene is listed for this step.
2. (R)-2-Methylmalate <=> 2-Methylmaleate. (R)-2-Methylmalate <=> 2-Methylmaleate + H2O (R03896, EC 4.2.1.35). Catalysed by 3-isopropylmalate/(R)-2-methylmalate dehydratase large subunit: CSTAT_07405; 3-isopropylmalate/(R)-2-methylmalate dehydratase small subunit: CSTAT_07400.
3. 2-Methylmaleate <=> D-erythro-3-Methylmalate. 2-Methylmaleate + H2O <=> D-erythro-3-Methylmalate (R03898, EC 4.2.1.35). Catalysed by 3-isopropylmalate/(R)-2-methylmalate dehydratase large subunit: CSTAT_07405; 3-isopropylmalate/(R)-2-methylmalate dehydratase small subunit: CSTAT_07400.
4. D-erythro-3-Methylmalate <=> 2-Oxobutanoate. 2-Oxobutanoate + CO2 + NADH + H+ <=> D-erythro-3-Methylmalate + NAD+ (R00994, EC 1.1.1.85). Catalysed by 3-isopropylmalate dehydrogenase: CSTAT_07630.

Trehalose biosynthesis, D-glucose-1P => trehalose (module M00565, partly present)
1. D-Glucose 1-phosphate <=> ADP-glucose. ATP + D-Glucose 1-phosphate <=> Diphosphate + ADP-glucose (R00948, EC 2.7.7.27). Catalysed by glucose-1-phosphate adenylyltransferase: CSTAT_08320.
2. ADP-glucose <=> Amylose. Reaction R02421. No gene is listed for this step.
3. Amylose <=> Starch (R02110, EC 2.4.1.18). Catalysed by 1,4-alpha-glucan branching enzyme: CSTAT_07855.
4. Starch <=> Maltodextrin. Starch + n H2O <=> (n+1) Maltodextrin (R11261, EC 3.2.1.68). Catalysed by isoamylase: CSTAT_05010.
5. Maltodextrin <=> 1-alpha-D-[(1->4)-alpha-D-Glucosyl](n-1)-alpha-D-glucopyranoside. Reaction R01824. No gene is listed for this step.
6. 1-alpha-D-[(1->4)-alpha-D-Glucosyl](n-1)-alpha-D-glucopyranoside <=> alpha,alpha-Trehalose. Reaction R11256. No gene is listed for this step.

Cysteine biosynthesis, methionine => cysteine (module M00609, partly present)
1. L-Methionine <=> S-Adenosyl-L-methionine. Orthophosphate + Diphosphate + S-Adenosyl-L-methionine <=> ATP + L-Methionine + H2O (R00177, EC 2.5.1.6). Catalysed by S-adenosylmethionine synthetase: CSTAT_06885.
2. S-Adenosyl-L-methionine <=> S-Adenosyl-L-homocysteine. Reaction R10404. No gene is listed for this step.
3. S-Adenosyl-L-homocysteine <=> S-Ribosyl-L-homocysteine. S-Adenosyl-L-homocysteine + H2O <=> S-Ribosyl-L-homocysteine + Adenine (R00194, EC 3.2.2.9). Catalysed by adenosylhomocysteine nucleosidase: CSTAT_11915.
4. S-Ribosyl-L-homocysteine <=> L-Homocysteine. S-Ribosyl-L-homocysteine <=> (S)-4,5-Dihydroxypentane-2,3-dione + L-Homocysteine (R01291, EC 4.4.1.21). Catalysed by S-ribosylhomocysteine lyase: CSTAT_10160.
5. L-Homocysteine <=> L-Cystathionine. Reaction R10305. No gene is listed for this step.
6. L-Cystathionine <=> L-Cysteine. Reaction R01001. No gene is listed for this step.

Betaine degradation, bacteria, betaine => pyruvate (module M00975, partly present)
1. Betaine <=> N,N-Dimethylglycine. Reaction R13016. No gene is listed for this step.
2. N,N-Dimethylglycine <=> Sarcosine. Reaction R01564 or R01565 or R13028. No gene is listed for this step.
3. Sarcosine <=> Glycine. Sarcosine + H2O + Oxygen <=> Glycine + Formaldehyde + Hydrogen peroxide (R00610, EC 1.5.3.1). Catalysed by sarcosine oxidase: CSTAT_07520.
4. Glycine <=> L-Serine. Reaction R00945 (CSTAT_08845), as in step 1 of module M00140.
5. L-Serine <=> Pyruvate. L-Serine <=> Pyruvate + Ammonia (R00220, EC 4.3.1.17, 4.3.1.19). Catalysed by L-serine dehydratase: CSTAT_06155; threonine dehydratase: CSTAT_04965.

Serine biosynthesis, glycerate-3P => serine (module M00020, partly present)
1. 3-Phospho-D-glycerate <=> 3-Phosphonooxypyruvate. 3-Phospho-D-glycerate + NAD+ <=> 3-Phosphonooxypyruvate + NADH + H+ (R01513, EC 1.1.1.95). Catalysed by D-3-phosphoglycerate dehydrogenase / 2-oxoglutarate reductase: CSTAT_07640.
2. 3-Phosphonooxypyruvate <=> O-Phospho-L-serine. O-Phospho-L-serine + 2-Oxoglutarate <=> 3-Phosphonooxypyruvate + L-Glutamate (R04173, EC 2.6.1.52). Catalysed by phosphoserine aminotransferase: CSTAT_09475.
3. O-Phospho-L-serine <=> L-Serine. Reaction R00582. No gene is listed for this step.

Acylglycerol degradation (module M00098, partly present)
1. Triacylglycerol <=> 1,2-Diacyl-sn-glycerol. Triacylglycerol + H2O <=> 1,2-Diacyl-sn-glycerol + Fatty acid (R02250, EC 3.1.1.3). Catalysed by triacylglycerol lipase: CSTAT_00840.
2. 1,2-Diacyl-sn-glycerol <=> 1-Acylglycerol. 1,2-Diacyl-sn-glycerol + H2O <=> 1-Acylglycerol + Fatty acid (R02687, EC 3.1.1.3). Catalysed by triacylglycerol lipase: CSTAT_00840.
3. 1-Acylglycerol <=> Glycerol. Reaction R01351. No gene is listed for this step.

Glycogen degradation, glycogen => glucose-6P (module M00855, partly present)
1. Starch <=> D-Glucose 1-phosphate. Starch + Orthophosphate <=> Amylose + D-Glucose 1-phosphate (R02111, EC 2.4.1.1). Catalysed by glycogen phosphorylase: CSTAT_05105; 4-alpha-glucanotransferase: CSTAT_03920.
2. D-Glucose 1-phosphate <=> D-Glucose 6-phosphate (R08639, EC 5.4.2.2). Catalysed by phosphoglucomutase: CSTAT_10895.

Guanine ribonucleotide degradation, GMP => Urate (module M00959, partly present)
1. GMP <=> Guanosine. GMP + H2O <=> Guanosine + Orthophosphate (R01227, EC 3.1.3.5). Catalysed by 5'-nucleotidase: CSTAT_06120; 5'-nucleotidase: CSTAT_04380.
2. Guanosine <=> Guanine. Guanosine + Orthophosphate <=> Guanine + alpha-D-Ribose 1-phosphate (R02147, EC 2.4.2.1). Catalysed by purine-nucleoside/S-methyl-5'-thioadenosine phosphorylase / adenosine deaminase: CSTAT_04840.
3. Guanine <=> Xanthine. Reaction R01676. No gene is listed for this step.
4. Xanthine <=> Urate. Reaction R02103 or R02107. No gene is listed for this step.

Further reactions
trans-Hexadec-2-enoyl-CoA <=> (S)-3-Hydroxyhexadecanoyl-CoA. (S)-3-Hydroxyhexadecanoyl-CoA <=> trans-Hexadec-2-enoyl-CoA + H2O (R04738, EC 4.2.1.17). Catalysed by enoyl-CoA hydratase: CSTAT_03705.
trans-Tetradec-2-enoyl-CoA <=> (S)-3-Hydroxytetradecanoyl-CoA. (S)-3-Hydroxytetradecanoyl-CoA <=> trans-Tetradec-2-enoyl-CoA + H2O (R04740, EC 4.2.1.17). Catalysed by enoyl-CoA hydratase: CSTAT_03705.
2-trans-Dodecenoyl-CoA <=> (S)-3-Hydroxydodecanoyl-CoA. (S)-3-Hydroxydodecanoyl-CoA <=> 2-trans-Dodecenoyl-CoA + H2O (R04170, EC 4.2.1.17). Catalysed by enoyl-CoA hydratase: CSTAT_03705.
trans-Dec-2-enoyl-CoA <=> (S)-Hydroxydecanoyl-CoA. (S)-Hydroxydecanoyl-CoA <=> trans-Dec-2-enoyl-CoA + H2O (R04744, EC 4.2.1.17). Catalysed by enoyl-CoA hydratase: CSTAT_03705.
trans-Oct-2-enoyl-CoA <=> (S)-3-Hydroxyoctanoyl-CoA. (S)-3-Hydroxyoctanoyl-CoA <=> trans-Oct-2-enoyl-CoA + H2O (R04746, EC 4.2.1.17). Catalysed by enoyl-CoA hydratase: CSTAT_03705.
trans-Hex-2-enoyl-CoA <=> (S)-Hydroxyhexanoyl-CoA. (S)-Hydroxyhexanoyl-CoA <=> trans-Hex-2-enoyl-CoA + H2O (R04749, EC 4.2.1.17). Catalysed by enoyl-CoA hydratase: CSTAT_03705.
3-Oxohexanoyl-CoA <=> Butanoyl-CoA + Acetyl-CoA. Acetyl-CoA + Butanoyl-CoA <=> CoA + 3-Oxohexanoyl-CoA (R01177, EC 2.3.1.9). Catalysed by acetyl-CoA C-acetyltransferase: CSTAT_12735.
Crotonoyl-CoA <=> (S)-3-Hydroxybutanoyl-CoA. (S)-3-Hydroxybutanoyl-CoA <=> Crotonoyl-CoA + H2O (R03026, EC 4.2.1.150, 4.2.1.17). Catalysed by enoyl-CoA hydratase: CSTAT_03705; short-chain-enoyl-CoA hydratase: CSTAT_12675.
Acetoacetyl-CoA <=> Acetyl-CoA. 2 Acetyl-CoA <=> CoA + Acetoacetyl-CoA (R00238, EC 2.3.1.9). Catalysed by acetyl-CoA C-acetyltransferase: CSTAT_12735.
3-Hydroxypropionyl-CoA <=> Propenoyl-CoA. 3-Hydroxypropionyl-CoA <=> Propenoyl-CoA + H2O (R03045, EC 4.2.1.17). Catalysed by enoyl-CoA hydratase: CSTAT_03705.
Propanoyl-CoA <=> (S)-Methylmalonyl-CoA. ATP + Propanoyl-CoA + HCO3- <=> ADP + Orthophosphate + (S)-Methylmalonyl-CoA (R01859, EC 6.4.1.3). Catalysed by acetyl-CoA/propionyl-CoA/long-chain acyl-CoA carboxylase, biotin carboxylase, biotin carboxyl carrier protein: CSTAT_03080, CSTAT_12255; propionyl-CoA/long-chain acyl-CoA carboxylase carboxyl transferase subunit: CSTAT_03140, CSTAT_03145; acyl-CoA carboxylase epsilon subunit: CSTAT_03135.
2-Hydroxy-2,4-pentadienoate <=> 4-Hydroxy-2-oxopentanoate. 2-Hydroxy-2,4-pentadienoate + H2O <=> 4-Hydroxy-2-oxopentanoate (R02601, EC 4.2.1.80). Catalysed by 2-keto-4-pentenoate hydratase: CSTAT_09795.
2-Oxoglutarate <=> L-Glutamate. L-Glutamate + NADP+ + H2O <=> 2-Oxoglutarate + Ammonia + NADPH + H+ (R00248, EC 1.4.1.13, 1.4.1.4). Catalysed by glutamate dehydrogenase (NADP+): CSTAT_05125; glutamate synthase (NADPH) small chain: gltD (CSTAT_04235).
D-Erythrose 4-phosphate + Glycerone phosphate <=> Sedoheptulose 1,7-bisphosphate. Sedoheptulose 1,7-bisphosphate <=> Glycerone phosphate + D-Erythrose 4-phosphate (R01829, EC 4.1.2.13). Catalysed by fructose-bisphosphate aldolase, class II: CSTAT_11720.
5'-Methylthioadenosine <=> 5-Methylthio-D-ribose. 5'-Methylthioadenosine + H2O <=> Adenine + 5-Methylthio-D-ribose (R01401, EC 3.2.2.9). Catalysed by adenosylhomocysteine nucleosidase: CSTAT_11915.
5'-Methylthioadenosine <=> S-Methyl-5-thio-D-ribose 1-phosphate. 5'-Methylthioadenosine + Orthophosphate <=> Adenine + S-Methyl-5-thio-D-ribose 1-phosphate (R01402, EC 2.4.2.28). Catalysed by purine-nucleoside/S-methyl-5'-thioadenosine phosphorylase / adenosine deaminase: CSTAT_04840.
Uroporphyrinogen III <=> Precorrin 2. 2 S-Adenosyl-L-methionine + Uroporphyrinogen III <=> 2 S-Adenosyl-L-homocysteine + Precorrin 2 (R03194, EC 2.1.1.107). Catalysed by uroporphyrinogen III methyltransferase / synthase: CSTAT_01985.
Geranylgeranyl diphosphate <=> Prephytoene diphosphate. 2 Geranylgeranyl diphosphate <=> Diphosphate + Prephytoene diphosphate (R02065, EC 2.5.1.32). Catalysed by 15-cis-phytoene synthase: CSTAT_10545.
Prephytoene diphosphate <=> 15-cis-Phytoene. Prephytoene diphosphate <=> Diphosphate + 15-cis-Phytoene (R04218, EC 2.5.1.32). Catalysed by 15-cis-phytoene synthase: CSTAT_10545.
Dolichyl phosphate D-mannose + [Protein]-L-serine <=> (Man)1 (Ser/Thr)1. Dolichyl phosphate D-mannose + [Protein]-L-serine <=> Dolichyl phosphate + G13027 (R07620, EC 2.4.1.109). Catalysed by dolichyl-phosphate-mannose-protein mannosyltransferase: CSTAT_09195.
5-Aminopentanoate <=> 5-Oxopentanoate. 5-Aminopentanoate + 2-Oxoglutarate <=> 5-Oxopentanoate + L-Glutamate (R02274, EC 2.6.1.48). Catalysed by 4-aminobutyrate aminotransferase / (S)-3-amino-2-methylpropionate transaminase / 5-aminovalerate transaminase: CSTAT_03615.
5-Oxopentanoate <=> Glutarate. 5-Oxopentanoate + NAD+ + H2O <=> Glutarate + NADH + H+ (R02401, EC 1.2.1.20). Catalysed by succinate-semialdehyde dehydrogenase / glutarate-semialdehyde dehydrogenase: CSTAT_03730, CSTAT_10120, CSTAT_10150.
L-2-Aminoadipate 6-semialdehyde <=> L-2-Aminoadipate (R13037). Catalysed by L-aminoadipate-semialdehyde dehydrogenase: CSTAT_03675.
L-2-Aminoadipate <=> 2-Oxoadipate. L-2-Aminoadipate + 2-Oxoglutarate <=> 2-Oxoadipate + L-Glutamate (R01939, EC 2.6.1.39). Catalysed by 2-aminoadipate transaminase: CSTAT_03320.
Precorrin 3A <=> Precorrin 3B. Precorrin 3A + Oxygen + NADH + H+ <=> Precorrin 3B + NAD+ + H2O (R05217, EC 1.14.13.83). Catalysed by precorrin-3B synthase: CSTAT_06475.
D-Glycerate <=> 2-Phospho-D-glycerate. D-Glycerate + ATP <=> 2-Phospho-D-glycerate + ADP (R08572, EC 2.7.1.165). Catalysed by glycerate 2-kinase: CSTAT_00865, CSTAT_05120.
Glyoxylate + L-Glutamate <=> 2-Oxoglutarate + Glycine. Glycine + 2-Oxoglutarate <=> Glyoxylate + L-Glutamate (R00372, EC 2.6.1.-). Catalysed by 2-aminoadipate transaminase: CSTAT_03320.
Glyoxylate <=> Glycine. L-Alanine + Glyoxylate <=> Pyruvate + Glycine (R00369, EC 2.6.1.-). Catalysed by 2-aminoadipate transaminase: CSTAT_03320.
3-Ketoglutaryl-[acp] methyl ester <=> 3-Hydroxyglutaryl-[acp] methyl ester. 3-Ketoglutaryl-[acp] methyl ester + NADPH + H+ <=> 3-Hydroxyglutaryl-[acp] methyl ester + NADP+ (R10116, EC 1.1.1.100). Catalysed by 3-oxoacyl-[acyl-carrier protein] reductase: CSTAT_09200, CSTAT_09205.
3-Ketopimeloyl-[acp] methyl ester <=> 3-Hydroxypimeloyl-[acp] methyl ester. 3-Ketopimeloyl-[acp] methyl ester + NADPH + H+ <=> 3-Hydroxypimeloyl-[acp] methyl ester + NADP+ (R10120, EC 1.1.1.100). Catalysed by 3-oxoacyl-[acyl-carrier protein] reductase: CSTAT_09200, CSTAT_09205.
2-Methoxy-6-all-trans-polyprenyl-1,4-benzoquinol <=> 5-Methoxy-2-methyl-3-(all-trans-polyprenyl)benzene-1,4-diol. S-Adenosyl-L-methionine + 2-Methoxy-6-all-trans-polyprenyl-1,4-benzoquinol <=> S-Adenosyl-L-homocysteine + 5-Methoxy-2-methyl-3-(all-trans-polyprenyl)benzene-1,4-diol (R09737, EC 2.1.1.201). Catalysed by demethylmenaquinone methyltransferase / 2-methoxy-6-polyprenyl-1,4-benzoquinol methylase: CSTAT_02225.
UDP-glucose <=> UDP-glucuronate. UDP-glucose + H2O + 2 NAD+ <=> UDP-glucuronate + 2 NADH + 2 H+ (R00286, EC 1.1.1.22). Catalysed by UDPglucose 6-dehydrogenase: CSTAT_11960.
D-Xylulose <=> D-Xylulose 5-phosphate. ATP + D-Xylulose <=> ADP + D-Xylulose 5-phosphate (R01639, EC 2.7.1.17). Catalysed by xylulokinase: CSTAT_04895.
Dimethylbenzimidazole <=> N1-(5-Phospho-alpha-D-ribosyl)-5,6-dimethylbenzimidazole. Nicotinate D-ribonucleotide + Dimethylbenzimidazole <=> Nicotinate + N1-(5-Phospho-alpha-D-ribosyl)-5,6-dimethylbenzimidazole + H+ (R04148, EC 2.4.2.21). Catalysed by nicotinate-nucleotide--dimethylbenzimidazole phosphoribosyltransferase: CSTAT_04650.
N1-(5-Phospho-alpha-D-ribosyl)-5,6-dimethylbenzimidazole <=> alpha-Ribazole. N1-(5-Phospho-alpha-D-ribosyl)-5,6-dimethylbenzimidazole + H2O <=> alpha-Ribazole + Orthophosphate (R04594, EC 3.1.3.73). Catalysed by ribonuclease H / adenosylcobalamin/alpha-ribazole phosphatase: CSTAT_04490.
trans-Cinnamate <=> cis-3-(3-Carboxyethenyl)-3,5-cyclohexadiene-1,2-diol. trans-Cinnamate + Oxygen + NADH + H+ <=> cis-3-(3-Carboxyethenyl)-3,5-cyclohexadiene-1,2-diol + NAD+ (R06783, EC 1.14.12.19). Catalysed by 3-phenylpropionate/trans-cinnamate dioxygenase ferredoxin reductase component: CSTAT_10855.
L-Leucine <=> 4-Methyl-2-oxopentanoate. L-Leucine + 2-Oxoglutarate <=> 4-Methyl-2-oxopentanoate + L-Glutamate (R01090, EC 2.6.1.42). Catalysed by branched-chain amino acid aminotransferase: CSTAT_04645.
Pyruvate <=> L-Alanine. L-Alanine + 2-Oxoglutarate <=> Pyruvate + L-Glutamate (R00258, EC 2.6.1.2). Catalysed by alanine-synthesizing transaminase: CSTAT_11945.
Anthraniloyl-CoA <=> 2-Methylquinolin-4-ol. Anthraniloyl-CoA + 2 Malonyl-CoA <=> 2-Methylquinolin-4-ol + 3 CO2 + 3 CoA (R12049, EC 2.3.1.-). Catalysed by acyl carrier protein: CSTAT_04385.
Indoleglycerol phosphate <=> Indole. Indoleglycerol phosphate <=> Indole + D-Glyceraldehyde 3-phosphate (R02340, EC 4.2.1.20). Catalysed by tryptophan synthase alpha chain: CSTAT_12980; tryptophan synthase beta chain: CSTAT_12975.
5,10-Methylenetetrahydrofolate <=> 5-Methyltetrahydrofolate. 5-Methyltetrahydrofolate + NAD+ <=> 5,10-Methylenetetrahydrofolate + NADH + H+ (R07168, EC 1.5.1.54). Catalysed by methylenetetrahydrofolate reductase (NADH): CSTAT_00710.
2-Oxo-3-hydroxy-4-phosphobutanoate <=> O-Phospho-4-hydroxy-L-threonine. O-Phospho-4-hydroxy-L-threonine + 2-Oxoglutarate <=> 2-Oxo-3-hydroxy-4-phosphobutanoate + L-Glutamate (R05085, EC 2.6.1.52). Catalysed by phosphoserine aminotransferase: CSTAT_09475.
O-Phospho-L-serine <=> N-[(2S)-2-Amino-2-carboxyethyl]-L-glutamate. O-Phospho-L-serine + L-Glutamate <=> N-[(2S)-2-Amino-2-carboxyethyl]-L-glutamate + Orthophosphate (R11705, EC 2.5.1.140). Catalysed by N-(2-amino-2-carboxyethyl)-L-glutamate synthase: CSTAT_01340.
Thiamin monophosphate <=> Thiamine. Thiamin monophosphate + H2O <=> Thiamine + Orthophosphate (R02135, EC 3.1.3.100). Catalysed by ribosome biogenesis GTPase / thiamine phosphate phosphatase: CSTAT_09970.
2-trans,6-trans-Farnesal <=> Farnesoic acid. 2-trans,6-trans-Farnesal + NAD+ + H2O <=> Farnesoic acid + NADH + H+ (R08146, EC 1.2.1.3). Catalysed by aldehyde dehydrogenase (NAD+): CSTAT_02745.
3-Ureidopropionate <=> beta-Alanine. 3-Ureidopropionate + H2O <=> beta-Alanine + CO2 + Ammonia (R00905, EC 3.5.1.6). Catalysed by beta-ureidopropionase / N-carbamoyl-L-amino-acid hydrolase: CSTAT_03605.
(R)-3-Ureidoisobutyrate <=> (R)-3-Amino-2-methylpropanoate. (R)-3-Ureidoisobutyrate + H2O <=> (R)-3-Amino-2-methylpropanoate + CO2 + Ammonia (R04666, EC 3.5.1.6). Catalysed by beta-ureidopropionase / N-carbamoyl-L-amino-acid hydrolase: CSTAT_03605.
L-Threonine <=> 2-Oxobutanoate. L-Threonine <=> 2-Oxobutanoate + Ammonia (R00996, EC 4.3.1.19). Catalysed by threonine dehydratase: CSTAT_04965.
Ammonia <=> L-Glutamine. ATP + L-Glutamate + Ammonia <=> ADP + Orthophosphate + L-Glutamine (R00253, EC 6.3.1.2). Catalysed by glutamine synthetase: CSTAT_04245, CSTAT_04280, CSTAT_04520, CSTAT_04580.
(2R)-3-Sulfolactate <=> 3-Sulfopyruvate. (2R)-3-Sulfolactate + NAD+ <=> 3-Sulfopyruvate + NADH + H+ (R07136, EC 1.1.1.37). Catalysed by malate dehydrogenase: CSTAT_10245.
3-Oxopropanoate <=> Acetyl-CoA. 3-Oxopropanoate + CoA + NAD+ <=> Acetyl-CoA + CO2 + NADH + H+ (R00705, EC 1.2.1.18, 1.2.1.27). Catalysed by malonate-semialdehyde dehydrogenase (acetylating) / methylmalonate-semialdehyde dehydrogenase: CSTAT_03385.
3-Oxopropanoate <=> Acetyl-CoA. 3-Oxopropanoate + CoA + NADP+ <=> Acetyl-CoA + CO2 + NADPH + H+ (R00706, EC 1.2.1.18). Catalysed by malonate-semialdehyde dehydrogenase (acetylating) / methylmalonate-semialdehyde dehydrogenase: CSTAT_03385.
O-Phospho-L-homoserine <=> L-Threonine. O-Phospho-L-homoserine + H2O <=> L-Threonine + Orthophosphate (R01466, EC 4.2.3.1). Catalysed by threonine synthase: CSTAT_04550.
Ascorbate <=> L-Ascorbate 6-phosphate. Protein N(pi)-phospho-L-histidine + Ascorbate <=> Protein histidine + L-Ascorbate 6-phosphate (R07671, EC 2.7.1.194). Catalysed by ascorbate PTS system EIIA or EIIAB component: CSTAT_04460; ascorbate PTS system EIIC component: CSTAT_04465.
3-Aminopropanal <=> beta-Alanine. 3-Aminopropanal + NAD+ + H2O <=> beta-Alanine + NADH + H+ (R00904, EC 1.2.1.3). Catalysed by aldehyde dehydrogenase (NAD+): CSTAT_02745.
8-Amino-7-(carboxyamino)nonanoate <=> Dethiobiotin. 8-Amino-7-(carboxyamino)nonanoate + ATP <=> Dethiobiotin + ADP + Orthophosphate (R12934, EC 6.3.3.3). Catalysed by dethiobiotin synthetase: CSTAT_10660.
L-Glutamate + L-Cysteine <=> gamma-L-Glutamyl-L-cysteine. ATP + L-Glutamate + L-Cysteine <=> ADP + Orthophosphate + gamma-L-Glutamyl-L-cysteine (R00894, EC 6.3.2.2). Catalysed by glutamate---cysteine ligase / carboxylate-amine ligase: CSTAT_11615.
UDP-N-acetyl-2-amino-2-deoxy-D-glucuronate <=> UDP-2-acetamido-2-deoxy-alpha-D-ribo-hex-3-uluronate. UDP-N-acetyl-2-amino-2-deoxy-D-glucuronate + NAD+ <=> UDP-2-acetamido-2-deoxy-alpha-D-ribo-hex-3-uluronate + NADH + H+ (R10140, EC 1.1.1.335). Catalysed by UDP-N-acetyl-2-amino-2-deoxyglucuronate dehydrogenase: CSTAT_03290.
1D-myo-Inositol 3-phosphate <=> myo-Inositol. 1D-myo-Inositol 3-phosphate + H2O <=> myo-Inositol + Orthophosphate (R01187, EC 3.1.3.25). Catalysed by myo-inositol-1(or 4)-monophosphatase: CSTAT_05065, CSTAT_05905.
N4-Acetylaminobutanal <=> 4-Acetamidobutanoate. N4-Acetylaminobutanal + NAD+ + H2O <=> 4-Acetamidobutanoate + NADH + H+ (R05050, EC 1.2.1.3). Catalysed by aldehyde dehydrogenase (NAD+): CSTAT_02745.
alpha-D-Galactose <=> alpha-D-Galactose 1-phosphate. ATP + alpha-D-Galactose <=> ADP + alpha-D-Galactose 1-phosphate (R01092, EC 2.7.1.6). Catalysed by galactokinase: CSTAT_04500.
1-Acyl-sn-glycerol 3-phosphate <=> Phosphatidate. Phosphatidate + CoA <=> 1-Acyl-sn-glycerol 3-phosphate + Acyl-CoA (R02241, EC 2.3.1.51). Catalysed by 1-acyl-sn-glycerol-3-phosphate acyltransferase: CSTAT_04720.
1,2-Diacyl-sn-glycerol <=> Triacylglycerol. Triacylglycerol + CoA <=> 1,2-Diacyl-sn-glycerol + Acyl-CoA (R02251, EC 2.3.1.20). Catalysed by diacylglycerol O-acyltransferase / trehalose O-mycolyltransferase / mycolyltransferase Ag85: CSTAT_01790, CSTAT_12160.
2,5-Dioxopentanoate <=> 2-Oxoglutarate. 2,5-Dioxopentanoate + NADP+ + H2O <=> 2-Oxoglutarate + NADPH + H+ (R00264, EC 1.2.1.3). Catalysed by aldehyde dehydrogenase (NAD+): CSTAT_02745.
(S)-1-Pyrroline-5-carboxylate <=> L-Proline. L-Proline + NAD+ <=> (S)-1-Pyrroline-5-carboxylate + NADH + H+ (R01248, EC 1.5.1.2). Catalysed by pyrroline-5-carboxylate reductase: CSTAT_01950.
D-glycero-alpha-D-manno-Heptose 1,7-bisphosphate <=> D-glycero-alpha-D-manno-Heptose 1-phosphate. D-glycero-alpha-D-manno-Heptose 1,7-bisphosphate + H2O <=> D-glycero-alpha-D-manno-Heptose 1-phosphate + Orthophosphate (R09771, EC 3.1.3.83). Catalysed by D-glycero-D-manno-heptose 1,7-bisphosphate phosphatase: CSTAT_10475.
Phosphatidate <=> CDP-diacylglycerol. CTP + Phosphatidate <=> Diphosphate + CDP-diacylglycerol (R01799, EC 2.7.7.41). Catalysed by phosphatidate cytidylyltransferase: CSTAT_05350.
L-Arogenate <=> L-Phenylalanine. L-Arogenate <=> L-Phenylalanine + H2O + CO2 (R00691, EC 4.2.1.51). Catalysed by prephenate dehydratase: CSTAT_12280.
UDP-glucose <=> UDP-6-sulfoquinovose. UDP-glucose + Sulfite <=> UDP-6-sulfoquinovose + H2O (R05775, EC 3.13.1.1). Catalysed by UDP-sulfoquinovose synthase: CSTAT_09100.
Betaine aldehyde <=> Betaine. Betaine aldehyde + NAD+ + H2O <=> Betaine + NADH + 2 H+ (R02565, EC 1.2.1.8). Catalysed by betaine-aldehyde dehydrogenase: CSTAT_03100, CSTAT_10510.
Betaine aldehyde <=> Betaine. Betaine aldehyde + NADP+ + H2O <=> Betaine + NADPH + 2 H+ (R02566, EC 1.2.1.8). Catalysed by betaine-aldehyde dehydrogenase: CSTAT_03100, CSTAT_10510.
Nitrate <=> Nitrite. Nitrate + Hydroquinone <=> Nitrite + Quinone + H2O (R09497, EC 1.7.5.1). Catalysed by nitrate reductase / nitrite oxidoreductase, alpha subunit: CSTAT_07980; nitrate reductase / nitrite oxidoreductase, beta subunit: narY; nitrate reductase gamma subunit: CSTAT_07995.
Hexadecanoic acid <=> Palmitoyl-CoA. ATP + Hexadecanoic acid + CoA <=> AMP + Palmitoyl-CoA + Diphosphate (R01280, EC 6.2.1.3). Catalysed by long-chain-fatty-acid---CoA ligase: CSTAT_01900, CSTAT_01905, CSTAT_01910, CSTAT_03925.
D-Ribose 5-phosphate <=> 5-Phospho-alpha-D-ribose 1-diphosphate. ATP + D-Ribose 5-phosphate <=> AMP + 5-Phospho-alpha-D-ribose 1-diphosphate (R01049, EC 2.7.6.1). Catalysed by ribose-phosphate pyrophosphokinase: CSTAT_08985.
D-Ribose 5-phosphate + D-Glyceraldehyde 3-phosphate + L-Glutamine <=> Pyridoxal phosphate. D-Ribose 5-phosphate + D-Glyceraldehyde 3-phosphate + L-Glutamine <=> Pyridoxal phosphate + L-Glutamate + 3 H2O + Orthophosphate (R10089, EC 4.3.3.6). Catalysed by pyridoxal 5'-phosphate synthase pdxS subunit: CSTAT_01280.
2-Oxoadipate <=> Glutaryl-CoA. 2-Oxoadipate + CoA + NAD+ <=> Glutaryl-CoA + CO2 + NADH + H+ (R01933, EC 1.2.1.-). Catalysed by dihydrolipoyl dehydrogenase: CSTAT_01800.
3-Dehydroshikimate <=> 3,4-Dihydroxybenzoate. 3-Dehydroshikimate <=> 3,4-Dihydroxybenzoate + H2O (R01627, EC 4.2.1.118). Catalysed by 3-dehydroshikimate dehydratase: CSTAT_03270.
Malonyl-[acyl-carrier protein] + Hexadecanoyl-[acp] <=> 3-Oxostearoyl-[acp]. Hexadecanoyl-[acp] + Malonyl-[acyl-carrier protein] <=> 3-Oxostearoyl-[acp] + Acyl-carrier protein + CO2 (R07762, EC 2.3.1.-). Catalysed by fatty acid synthase, bacteria type: CSTAT_01880, CSTAT_10650.
3-Oxostearoyl-[acp] <=> (3R)-3-Hydroxyoctadecanoyl-[acyl-carrier protein]. 3-Oxostearoyl-[acp] + NADPH + H+ <=> (3R)-3-Hydroxyoctadecanoyl-[acyl-carrier protein] + NADP+ (R07763, EC 1.1.1.100, 2.3.1.-). Catalysed by 3-oxoacyl-[acyl-carrier protein] reductase: CSTAT_09200, CSTAT_09205; fatty acid synthase, bacteria type: CSTAT_01880, CSTAT_10650.
(3R)-3-Hydroxyoctadecanoyl-[acyl-carrier protein] <=> (2E)-Octadecenoyl-[acp]. (3R)-3-Hydroxyoctadecanoyl-[acyl-carrier protein] <=> (2E)-Octadecenoyl-[acp] + H2O (R07764, EC 2.3.1.-). Catalysed by fatty acid synthase, bacteria type: CSTAT_01880, CSTAT_10650.
(2E)-Octadecenoyl-[acp] <=> Octadecanoyl-[acyl-carrier protein]. (2E)-Octadecenoyl-[acp] + NADH + H+ <=> Octadecanoyl-[acyl-carrier protein] + NAD+ (R07765, EC 2.3.1.-). Catalysed by fatty acid synthase, bacteria type: CSTAT_01880, CSTAT_10650.
Octanoic acid <=> [Lipoyl-carrier protein E2]-N6-octanoyl-L-lysine. ATP + Octanoic acid + Lipoyl-carrier protein E2 <=> [Lipoyl-carrier protein E2]-N6-octanoyl-L-lysine + AMP + Diphosphate (R12429, EC 6.3.1.20). Catalysed by lipoate---protein ligase: CSTAT_05880.
Retinol <=> Retinal. Retinol + NAD+ <=> Retinal + NADH + H+ (R02124, EC 1.1.1.1). Catalysed by alcohol dehydrogenase, propanol-preferring: CSTAT_12995.
CoA <=> Acyl-carrier protein. CoA + Apo-[acyl-carrier protein] <=> Adenosine 3',5'-bisphosphate + Acyl-carrier protein (R01625, EC 2.7.8.7). Catalysed by holo-[acyl-carrier protein] synthase: CSTAT_10645; enterobactin synthetase component D / holo-[acyl-carrier protein] synthase: CSTAT_05505.
Acyl-carrier protein <=> Pantetheine 4'-phosphate. Acyl-carrier protein + H2O <=> Pantetheine 4'-phosphate + Apo-[acyl-carrier protein] (R01623, EC 3.1.4.14). Catalysed by [acyl-carrier-protein] phosphodiesterase: CSTAT_05500.
Hexadecanoyl-[acp] <=> Palmitoyl-CoA. Hexadecanoyl-[acp] + CoA <=> Palmitoyl-CoA + Acyl-carrier protein (R10700, EC 2.3.1.-). Catalysed by fatty acid synthase, bacteria type: CSTAT_01880, CSTAT_10650.
Acetoacetyl-CoA <=> Acetoacetate. Succinyl-CoA + Acetoacetate <=> Succinate + Acetoacetyl-CoA (R00410, EC 2.8.3.5). Catalysed by 3-oxoacid CoA-transferase subunit A: CSTAT_12725; 3-oxoacid CoA-transferase subunit B: CSTAT_12720.
Acetoacetyl-CoA <=> (S)-3-Hydroxybutanoyl-CoA. (S)-3-Hydroxybutanoyl-CoA + NADP+ <=> Acetoacetyl-CoA + NADPH + H+ (R01976, EC 1.1.1.157). Catalysed by 3-hydroxybutyryl-CoA dehydrogenase: CSTAT_12680.
3-Oxopropanoate <=> beta-Alanine. beta-Alanine + 2-Oxoglutarate <=> 3-Oxopropanoate + L-Glutamate (R00908, EC 2.6.1.19). Catalysed by 4-aminobutyrate aminotransferase / (S)-3-amino-2-methylpropionate transaminase / 5-aminovalerate transaminase: CSTAT_03615.
Propanoyl-CoA <=> Propanoyl phosphate. Propanoyl-CoA + Orthophosphate <=> Propanoyl phosphate + CoA (R00921, EC 2.3.1.8). Catalysed by phosphate acetyltransferase: CSTAT_11690.
2-Chloro-3-oxoadipate <=> 2,5-Dichloro-4-oxohex-2-enedioate. 2,5-Dichloro-4-oxohex-2-enedioate + 2 NADH + 2 H+ <=> 2-Chloro-3-oxoadipate + Hydrochloric acid + 2 NAD+ (R06848, EC 1.3.1.32). Catalysed by maleylacetate reductase: CSTAT_12850.
Fumarate <=> L-Aspartate. L-Aspartate <=> Fumarate + Ammonia (R00490, EC 4.3.1.1). Catalysed by aspartate ammonia-lyase: aspA (CSTAT_06565).
L-Glutamate <=> L-Glutamine. L-Glutamine + H2O <=> L-Glutamate + Ammonia (R00256, EC 3.5.1.2, 6.3.5.5). Catalysed by glutaminase: CSTAT_10620; carbamoyl-phosphate synthase large subunit: carB; carbamoyl-phosphate synthase small subunit: CSTAT_06920; phosphoribosylformylglycinamidine synthase subunit PurQ / glutaminase: CSTAT_11165.
L-Glutamate <=> D-Glutamate (R00260, EC 5.1.1.3). Catalysed by glutamate racemase: CSTAT_10735.
2-Oxoglutarate <=> L-Glutamate. 2 L-Glutamate + NADP+ <=> L-Glutamine + 2-Oxoglutarate + NADPH + H+ (R00114, EC 1.4.1.13). Catalysed by glutamate synthase (NADPH) small chain: gltD.
L-Glutamate <=> (S)-1-Pyrroline-5-carboxylate. (S)-1-Pyrroline-5-carboxylate + NAD+ + 2 H2O <=> L-Glutamate + NADH + H+ (R00707, EC 1.2.1.88). Catalysed by RHH-type transcriptional regulator, proline utilization regulon repressor / proline dehydrogenase / delta 1-pyrroline-5-carboxylate dehydrogenase: CSTAT_11905.
L-erythro-4-Hydroxyglutamate <=> L-1-Pyrroline-3-hydroxy-5-carboxylate. L-1-Pyrroline-3-hydroxy-5-carboxylate + NAD+ + 2 H2O <=> L-erythro-4-Hydroxyglutamate + NADH + H+ (R04444, EC 1.2.1.88). Catalysed by RHH-type transcriptional regulator, proline utilization regulon repressor / proline dehydrogenase / delta 1-pyrroline-5-carboxylate dehydrogenase: CSTAT_11905.
